Pyrimidine metabolism in Clostridioides mangenotii LM2
Subsystem of EMBL GEMs Clostridioides mangenotii LM2, a genome-scale metabolic model of Clostridioides mangenotii LM2. It holds 3 reactions and 3 genes.
The model file names no subsystems; reactions are grouped by the subsystem or pathway that their identifiers have in BiGG, VMH, KEGG or MetaCyc, so a group may be only a fragment of its pathway.

- DCMP + H+ + H2O <-> DUMP + Ammonium in the cytosol. DCMP deaminase (EC 3.5.4.12), encoded by WP_027700962.1.
- Cytosine + Alpha-D-Ribose 1-phosphate -> Cytidine + Phosphate in the cytosol. Pyrimidine-nucleoside phosphorylase (cytosine) (EC 2.4.2.2), encoded by WP_027701613.1.
- ITP + Uridine -> H+ + IDP + UMP in the cytosol. Uridine kinase (ITP:Uridine) (EC 2.7.1.48), encoded by WP_027702710.1.

Genes: WP_027700962.1, WP_027701613.1, WP_027702710.1